One subsystem of 37734.92 (emmamglass/PATHGENN), a genome-scale metabolic model of Enterococcus casseliflavus: 12 reactions and 24 genes.
The model file names no subsystems; reactions are grouped by the subsystem or pathway that their identifiers have in BiGG, VMH, KEGG or MetaCyc, so a group may be only a fragment of its pathway.
Identifiers like vig:BKP57_10295 are KEGG genes, often of other species, which seem to stand in for this genome's matching genes.

reaction | equation | compartment | EC | gene rule | PMID
Glyoxalase Ii | (R)-S-Lactoylglutathione + H2O <=> GSH + D-Lactate + H+ | cytosol | 3.1.2.6 | vig:BKP57_10295 or cbn:CbC4_1067 or myg:ASO20_01050 or erm:EYR00_07515 or pnl:PNK_1105 or ecas:ECBG_02218 or phx:KGNDJEFE_00345 | -
(R)-S-Lactoylglutathione methylglyoxal-lyase (isomerizing) | (R)-S-Lactoylglutathione <=> 2-Oxopropanal + GSH | cytosol | 4.4.1.5 | obg:Verru16b_01876 or ecas:ECBG_00861 or bsd:BLASA_2513 or ecas:ECBG_02750 or cohn:KCTCHS21_57290 or ega:AL523_00525 or vpi:BW732_00610 | -
'malic' enzyme | L-Malate + NAD <=> NADH + CO2 + Pyruvate | cytosol | 1.1.1.38, 1.1.1.39 | cac:CA_C1589 | -
L-Lactate Dehydrogenase (Ferricytochrome) | 2 Cytochrome c3+ + L-Lactate <=> Pyruvate + 2 H+ + 2 Cytochrome c2+ | cytosol | 1.1.2.3 | spiu:SPICUR_03650 | -
Ppdk | ATP + Phosphate + Pyruvate => PPi + AMP + Phosphoenolpyruvate + 2 H+ | cytosol | 2.7.9.1 | ecas:ECBG_01236 | -
NTP:pyruvate O2-phosphotransferase | NTP + Pyruvate <=> NDP + Phosphoenolpyruvate + H+ | cytosol | 2.7.1.40 | ecas:ECBG_02946 | -
Pyruvate:oxygen 2-oxidoreductase (phosphorylating) | O2 + Phosphate + Pyruvate + H+ => Acetylphosphate + CO2 + H2O2 | cytosol | 1.2.3.3 | ecas:ECBG_02190 or ega:AL523_12185 | -
Acylphosphatase | H2O + Acetylphosphate => Phosphate + Acetate + H+ | cytosol | 3.6.1.7 | ega:AL523_10515 | -
ATP:acetate adenylyltransferase | ATP + Acetate => Acetyl adenylate + PPi | cytosol | 6.2.1.1 | llm:llmg_0627 | -
Acetyl Adenylate:Coa Acetyltransferase | CoA + Acetyl adenylate <=> AMP + Acetyl-CoA + H+ | cytosol | 6.2.1.1 | llm:llmg_0627 | -
Pyruvate Formate Lyase | CoA + Pyruvate <=> Acetyl-CoA + Formate | cytosol | 2.3.1.54 | ecas:ECBG_01967 | -
Oxaloacetate Carboxy-Lyase (Pyruvate-Forming) | Oxaloacetate + H+ => CO2 + Pyruvate | cytosol | 1.1.1.38, 1.1.1.40, 4.1.1.112 | ega:AL523_04205 | -

Genes: vig:BKP57_10295, cbn:CbC4_1067, myg:ASO20_01050, erm:EYR00_07515, pnl:PNK_1105, ecas:ECBG_02218, phx:KGNDJEFE_00345, obg:Verru16b_01876, ecas:ECBG_00861, bsd:BLASA_2513, ecas:ECBG_02750, cohn:KCTCHS21_57290, ega:AL523_00525, vpi:BW732_00610, cac:CA_C1589, ega:AL523_04205, spiu:SPICUR_03650, ega:AL523_10515, ecas:ECBG_01236, llm:llmg_0627, ecas:ECBG_02190, ega:AL523_12185, ecas:ECBG_01967, ecas:ECBG_02946

Subsystem: Pyruvate metabolism